Lipopolysaccharide Biosynthesis / Recycling in Thermodesulfovibrio yellowstonii DSM 11347
Subsystem of KBase model GCF_000020985.1, a genome-scale metabolic model of Thermodesulfovibrio yellowstonii DSM 11347. It holds 10 reactions and 2 genes.
The model file names no subsystems; reactions are grouped by the subsystem or pathway that their identifiers have in BiGG, VMH, KEGG or MetaCyc, so a group may be only a fragment of its pathway.

1. LPS heptose kinase I (LPS core synthesis)
   ATP + heptosyl-heptosyl-kdo2-lipidA => ADP + 4 H+ + phospho-heptosyl-heptosyl-kdo2-lipidA  (cytosol)

2. heptosyltransferase III (LPS core synthesis)
   ADP-L-glycero-D-manno-heptose + phospho-heptosyl-heptosyl-kdo2-lipidA <=> ADP + heptosyl-phospho-heptosyl-heptosyl-kdo2-lipidA  (cytosol)
   Genes: THEYE_RS07650 [THEYE_A1548]

3. LPS heptose kinase II (LPS core synthesis)
   ATP + heptosyl-phospho-heptosyl-heptosyl-kdo2-lipidA => ADP + H+ + phospho-heptosyl-phospho-heptosyl-heptosyl-kdo2-lipidA  (cytosol)

4. 3-deoxy-D-manno-octulosonic acid transferase III (LPS core biosynthesis)
   CMP-KDO + phospho-heptosyl-phospho-heptosyl-heptosyl-kdo2-lipidA => CMP + H+ + kdo-phospho-heptosyl-phospho-heptosyl-heptosyl-kdo2-lipidA  (cytosol)

5. rhamnosyltransferase I (LPS core biosynthesis)
   4 H+ + dTDP-rhamnose + kdo-phospho-heptosyl-phospho-heptosyl-heptosyl-kdo2-lipidA => dTDP + inner core oligosaccharide lipid A  (cytosol)

6. glucosyltransferase I (LPS core synthesis)
   UDP-glucose + inner core oligosaccharide lipid A <=> UDP + 4 H+ + glucosyl-inner core oligosaccharide lipid A  (cytosol)
   Genes: THEYE_RS07655 [THEYE_A1549]

7. galactosyltransferase I (LPS core synthesis)
   UDP-glucose + glucosyl-inner core oligosaccharide lipid A => UDP + galactosyl-glucosyl-inner core oligosaccharide lipid A  (cytosol)

8. glucosyltransferase II (LPS core synthesis)
   UDP-glucose + galactosyl-glucosyl-inner core oligosaccharide lipid A => UDP + glucosyl-galactosyl-glucosyl-inner core oligosaccharide lipid A  (cytosol)

9. glucosyltransferase III (LPS core synthesis)
   UDP-glucose + glucosyl-galactosyl-glucosyl-inner core oligosaccharide lipid A => UDP + glucosyl-glucosyl-galactosyl-glucosyl-inner core oligosaccharide lipid A  (cytosol)

10. heptosyltransferase IV (LPS core synthesis)
   ADP-L-glycero-D-manno-heptose + glucosyl-glucosyl-galactosyl-glucosyl-inner core oligosaccharide lipid A => ADP + core oligosaccharide lipid A  (cytosol)

Genes: THEYE_RS07650, THEYE_RS07655